One subsystem of KBase model GCF_000327045.1, a genome-scale metabolic model of Thioflavicoccus mobilis 8321: 6 reactions and 7 genes.
The model file names no subsystems; reactions are grouped by the subsystem or pathway that their identifiers have in BiGG, VMH, KEGG or MetaCyc, so a group may be only a fragment of its pathway.

1. dTTP:alpha-D-glucose-1-phosphate thymidylyltransferase, EC 2.7.7.24
   Glucose-1-phosphate + TTP ⇌ PPi + dTDPglucose  (cytosol)
   Genes: THIMO_RS17580 and THIMO_RS14530

2. dTDPglucose 4,6-hydro-lyase, EC 4.2.1.46
   dTDPglucose → H2O + dTDP-4-oxo-6-deoxy-D-glucose  (cytosol)
   Genes: THIMO_RS14535

3. dTDP-4-dehydro-6-deoxy-D-glucose 3,5-epimerase, EC 5.1.3.13
   dTDP-4-oxo-6-deoxy-D-glucose ⇌ dTDP-4-oxo-L-rhamnose  (cytosol)
   Genes: THIMO_RS14525

4. dTDP-6-deoxy-L-mannose:NADP+ 4-oxidoreductase, EC 1.1.1.133
   NADP + dTDP-rhamnose ⇌ NADPH + H+ + dTDP-4-oxo-L-rhamnose  (cytosol)
   Genes: THIMO_RS14140

5. 1D-myo-Inositol 3-phosphate phosphohydrolase, EC 3.1.3.25
   H2O + Inositol 3-phosphate → Phosphate + L-Inositol  (cytosol)
   Genes: THIMO_RS05060

6. ATP:D-glucose 6-phosphotransferase, EC 2.7.1.1, 2.7.1.2
   ATP + D-Glucose ⇌ ADP + H+ + D-glucose-6-phosphate  (cytosol)
   Genes: THIMO_RS01960

Subsystem: Streptomycin biosynthesis